One subsystem of Clostridium_sp_L2_50_kbase_refined (hzauzqy/Exogenous-Nutrients), a genome-scale metabolic model of an organism or community that the file does not name: 7 reactions and 3 genes.

reaction | equation | compartment | EC | gene rule | PMID
5-Nucleotidase (IMP) | Water + IMP -> Inosine + hydrogenphosphate | cytosol | 3.1.3.5, 3.1.3.99 | Clostridium_sp._L2-50.fna_assembly.RAST.CDS.1599 | -
Purine-Nucleoside Phosphorylase (Inosine) | Inosine + hydrogenphosphate <-> Hypoxanthine + alpha-D-Ribose 1-phosphate | cytosol | 2.4.2.1, 2.4.2.15 | Clostridium_sp._L2-50.fna_assembly.RAST.CDS.1959 | -
Purine-Nucleoside Phosphorylase (Deoxyinosine) | Deoxyinosine + hydrogenphosphate <-> 2-Deoxy-D-ribose 1-phosphate + Hypoxanthine | cytosol | 2.4.2.1, 2.4.2.4 | Clostridium_sp._L2-50.fna_assembly.RAST.CDS.1959 | -
Purine-Nucleoside Phosphorylase (Deoxyadenosine) | 2-deoxyadenosine + hydrogenphosphate <-> 2-Deoxy-D-ribose 1-phosphate + Adenine | cytosol | 2.4.2.1 | Clostridium_sp._L2-50.fna_assembly.RAST.CDS.1959 | -
Purine-Nucleoside Phosphorylase (Deoxyguanosine) | Deoxyguanosine + hydrogenphosphate <-> 2-Deoxy-D-ribose 1-phosphate + Guanine | cytosol | 2.4.2.1, 2.4.2.4 | Clostridium_sp._L2-50.fna_assembly.RAST.CDS.1959 | -
Purine-Nucleoside Phosphorylase (Guanosine) | Guanosine + hydrogenphosphate <-> Guanine + alpha-D-Ribose 1-phosphate | cytosol | 2.4.2.1, 2.4.2.15 | Clostridium_sp._L2-50.fna_assembly.RAST.CDS.1959 | -
xanthine phosphoribosyltransferase | 5-Phospho-alpha-D-ribose 1-diphosphate + Xanthine -> Diphosphate + Xanthosine 5-phosphate | cytosol | 2.4.2.22, 2.4.2.8 | Clostridium_sp._L2-50.fna_assembly.RAST.CDS.738 | -

Subsystem: Purine catabolism